model_aferrooxidans_new (ruirnunes/MicrobialCommunity): Carbon fixation pathways in prokaryotes
Organism: an organism or community that the file does not name
17 reactions and 29 genes.

1. ATP + Acetate + CoA <=> AMP + Diphosphate + Acetyl-CoA (R00235__in), EC 6.2.1.1
   Acetate + ATP + CoA ⇌ Diphosphate + AMP + Acetyl-CoA  (inside)
   Genes: ACU54557 or ACU54082 or ACU54216
   KEGG R00235

2. L-Malyl-CoA <=> Acetyl-CoA + Glyoxylate (R00473__in), EC 4.1.3.24
   L-Malyl-CoA ⇌ Glyoxylate + Acetyl-CoA  (inside)
   Genes: ACU54691
   KEGG R00473

3. 2 Acetyl-CoA <=> CoA + Acetoacetyl-CoA (R00238__in), EC 2.3.1.9, 2.3.1.16
   2 Acetyl-CoA ⇌ Acetoacetyl-CoA + CoA  (inside)
   Genes: ACU53056 or ACU53077 or ACU53230 or ACU54296
   KEGG R00238

4. (S)-3-Hydroxybutanoyl-CoA + NAD+ <=> Acetoacetyl-CoA + NADH + H+ (R01975__in), EC 1.1.1.35
   NAD+ + (S)-3-Hydroxybutanoyl-CoA ⇌ H+ + Acetoacetyl-CoA + NADH  (inside)
   Genes: ACU53665
   KEGG R01975

5. Propanoyl-CoA + Glyoxylate <=> L-erythro-3-Methylmalyl-CoA (R00934__in), EC 4.1.3.24
   Glyoxylate + Propanoyl-CoA ⇌ L-erythro-3-Methylmalyl-CoA  (inside)
   Genes: ACU54691
   KEGG R00934

6. 5-Methyltetrahydrofolate + NAD+ <=> 5,10-Methylenetetrahydrofolate + NADH + H+ (R07168__in), EC 1.5.1.20
   NAD+ + 5-Methyltetrahydrofolate ⇌ H+ + NADH + 5,10-Methylenetetrahydrofolate  (inside)
   Genes: ACU53292
   KEGG R07168

7. 3-Hydroxypropionyl-CoA <=> Propenoyl-CoA + H2O (R03045__in), EC 4.2.1.116, 4.2.1.17
   3-Hydroxypropionyl-CoA ⇌ H2O + Propenoyl-CoA  (inside)
   Genes: ACU54300 or ACU54299 or ACU53541
   KEGG R03045

8. Propanoyl-CoA + NADP+ <=> Propenoyl-CoA + NADPH + H+ (R00919__in), EC 1.3.1.84
   NADP+ + Propanoyl-CoA ⇌ H+ + NADPH + Propenoyl-CoA  (inside)
   Genes: ACU53948
   KEGG R00919

9. (S)-Malate + NAD+ <=> Oxaloacetate + NADH + H+ (R00342__in), EC 1.1.1.37, 1.1.1.299
   NAD+ + (S)-Malate ⇌ H+ + NADH + Oxaloacetate  (inside)
   Genes: ACU54791
   KEGG R00342

10. ATP + Pyruvate + HCO3- <=> ADP + Orthophosphate + Oxaloacetate (R00344__in), EC 6.4.1.1
   ATP + Pyruvate + HCO3- ⇌ ADP + Orthophosphate + Oxaloacetate  (inside)
   Genes: ACU53970 or ACU53680
   KEGG R00344

11. Orthophosphate + Oxaloacetate <=> H2O + Phosphoenolpyruvate + CO2 (R00345__in), EC 4.1.1.31
   Orthophosphate + Oxaloacetate ⇌ H2O + Phosphoenolpyruvate + CO2  (inside)
   Genes: ACU53072
   KEGG R00345

12. ATP + Pyruvate + Orthophosphate <=> AMP + Phosphoenolpyruvate + Diphosphate (R00206__in), EC 2.7.9.1
   ATP + Pyruvate + Orthophosphate ⇌ Diphosphate + Phosphoenolpyruvate + AMP  (inside)
   Genes: ACU54193
   KEGG R00206

13. ATP + Propanoyl-CoA + HCO3- <=> ADP + Orthophosphate + (S)-Methylmalonyl-CoA (R01859__in), EC 6.4.1.3
   ATP + Propanoyl-CoA + HCO3- ⇌ ADP + (S)-Methylmalonyl-CoA + Orthophosphate  (inside)
   Genes: ACU53200 or ACU54272 or ACU53536 or ACU53969
   KEGG R01859

14. (R)-Methylmalonyl-CoA <=> Succinyl-CoA (R00833__in), EC 5.4.99.2
   (R)-Methylmalonyl-CoA ⇌ Succinyl-CoA  (inside)
   Genes: ACU53192 or ACU53676 or ACU54705
   KEGG R00833

15. ATP + Succinate + CoA <=> ADP + Orthophosphate + Succinyl-CoA (R00405__in), EC 6.2.1.5
   ATP + Succinate + CoA ⇌ ADP + Orthophosphate + Succinyl-CoA  (inside)
   Genes: ACU53287 or ACU53288
   KEGG R00405

16. (S)-Malate <=> Fumarate + H2O (R01082__in), EC 4.2.1.2
   (S)-Malate ⇌ H2O + Fumarate  (inside)
   Genes: ACU54700
   KEGG R01082

17. (S)-3-Hydroxybutanoyl-CoA <=> Crotonoyl-CoA + H2O (R03026__in), EC 4.2.1.17
   (S)-3-Hydroxybutanoyl-CoA ⇌ H2O + Crotonoyl-CoA  (inside)
   Genes: ACU53541 or ACU54300 or ACU54299
   KEGG R03026

Genes: ACU54557, ACU54082, ACU54216, ACU53292, ACU54300, ACU54299, ACU53541, ACU54791, ACU53970, ACU53680, ACU54691, ACU54193, ACU53200, ACU54272, ACU53536, ACU53969, ACU53192, ACU53676, ACU54705, ACU53287, ACU53288, ACU54700, ACU53948, ACU53072, ACU53665, ACU53056, ACU53077, ACU53230, ACU54296